# Metabolic pathways - Corynebacterium glyciniphilum (part 6 of 7)
KEGG pathway cgy01100
Organism: Corynebacterium glyciniphilum (Prokaryotes > Bacteria > Actinomycetota > Corynebacterium)
Projected from a reference pathway through KEGG orthologs, so not all of it need apply to this organism.

Further reactions:
- Xanthosine <=> Xanthine. Xanthosine + H2O <=> Xanthine + D-Ribose (R02143, EC 3.2.2.1). Catalysed by purine nucleosidase: CGLY_14075.
- Xanthine <=> Xanthosine 5'-phosphate. Xanthosine 5'-phosphate + Diphosphate <=> Xanthine + 5-Phospho-alpha-D-ribose 1-diphosphate (R02142, EC 2.4.2.8). Catalysed by hypoxanthine phosphoribosyltransferase: hpt.
- Xanthosine <=> Xanthine. Xanthosine + Orthophosphate <=> Xanthine + alpha-D-Ribose 1-phosphate (R02297, EC 2.4.2.1). Catalysed by purine-nucleoside phosphorylase: punA.
- dGTP <=> dGMP. dGTP + H2O <=> dGMP + Diphosphate (R01855, EC 3.6.1.-). Catalysed by XTP/dITP diphosphohydrolase: CGLY_12320.
- dGTP <=> Deoxyguanosine. dGTP + H2O <=> Deoxyguanosine + Triphosphate (R01856, EC 3.1.5.1). Catalysed by dGTPase: CGLY_10195.
- Deoxyguanosine <=> Guanine. Deoxyguanosine + Orthophosphate <=> Guanine + 2-Deoxy-D-ribose 1-phosphate (R01969, EC 2.4.2.1). Catalysed by purine-nucleoside phosphorylase: punA.
- Dihydrofolate <=> Folate. Dihydrofolate + NAD+ <=> Folate + NADH + H+ (R02235, EC 1.5.1.3). Catalysed by dihydrofolate reductase: folA.
- Folate <=> Tetrahydrofolate. Tetrahydrofolate + 2 NAD+ <=> Folate + 2 NADH + 2 H+ (R00937, EC 1.5.1.3). Catalysed by dihydrofolate reductase: folA.
- Tetrahydrofolate <=> 10-Formyltetrahydrofolate. 10-Formyltetrahydrofolate + H2O <=> Formate + Tetrahydrofolate (R00944, EC 3.5.1.10). Catalysed by formyltetrahydrofolate deformylase: purU (CGLY_11525).
- Folinic acid <=> 5,10-Methenyltetrahydrofolate. ATP + Folinic acid + H+ <=> ADP + Orthophosphate + 5,10-Methenyltetrahydrofolate (R02301, EC 6.3.3.2). Catalysed by 5-formyltetrahydrofolate cyclo-ligase: CGLY_04890.
- Tetrahydrofolate <=> 10-Formyltetrahydrofolate. L-Methionyl-tRNA + 10-Formyltetrahydrofolate <=> Tetrahydrofolate + N-Formylmethionyl-tRNA (R03940, EC 2.1.2.9). Catalysed by methionyl-tRNA formyltransferase: fmt (CGLY_08385).
- Tetrahydrofolate <=> 5,10-Methenyltetrahydrofolate. 5'-Phosphoribosylglycinamide + 5,10-Methenyltetrahydrofolate + H2O <=> 5'-Phosphoribosyl-N-formylglycinamide + Tetrahydrofolate (R04326, EC 2.1.2.2). Catalysed by phosphoribosylglycinamide formyltransferase 1: purN.
- Folate <=> Tetrahydrofolate. Tetrahydrofolate + 2 NADP+ <=> Folate + 2 NADPH + 2 H+ (R00940, EC 1.5.1.3). Catalysed by dihydrofolate reductase: folA.
- Dihydrofolate <=> Folate. Dihydrofolate + NADP+ <=> Folate + NADPH + H+ (R02236, EC 1.5.1.3). Catalysed by dihydrofolate reductase: folA.
- L-Methionine <=> Methanethiol. O-Acetyl-L-homoserine + Methanethiol <=> L-Methionine + Acetate (R00651, EC 2.5.1.49). Catalysed by O-acetylhomoserine (thiol)-lyase: metY (CGLY_04225).
- Thiosulfate <=> Sulfite. Thiosulfate + Cyanide ion <=> Sulfite + Thiocyanate (R01931, EC 2.8.1.1). Catalysed by thiosulfate/3-mercaptopyruvate sulfurtransferase: thtR, sseB1.
- Adenylyl sulfate <=> P1,P4-Bis(5'-adenosyl)tetraphosphate. Adenylyl sulfate + ATP <=> Sulfate + P1,P4-Bis(5'-adenosyl)tetraphosphate (R01618, EC 2.7.7.53). Catalysed by ATP adenylyltransferase: CGLY_08100.
- Adenosine <=> Adenine. Adenosine + H2O <=> Adenine + D-Ribose (R01245, EC 3.2.2.1). Catalysed by purine nucleosidase: CGLY_14075.
- Adenosine <=> Adenine. Adenosine + Orthophosphate <=> Adenine + alpha-D-Ribose 1-phosphate (R01561, EC 2.4.2.1). Catalysed by purine-nucleoside phosphorylase: punA; purine-nucleoside/S-methyl-5'-thioadenosine phosphorylase / adenosine deaminase: CGLY_09690.
- AMP <=> Adenine. AMP + Diphosphate <=> Adenine + 5-Phospho-alpha-D-ribose 1-diphosphate (R00190, EC 2.4.2.7). Catalysed by adenine phosphoribosyltransferase: apt (CGLY_08185).
- P1,P4-Bis(5'-adenosyl)tetraphosphate <=> ADP. ADP + ATP <=> Orthophosphate + P1,P4-Bis(5'-adenosyl)tetraphosphate (R00126, EC 2.7.7.53). Catalysed by ATP adenylyltransferase: CGLY_08100.
- ATP <=> 3',5'-Cyclic AMP. ATP <=> 3',5'-Cyclic AMP + Diphosphate (R00089, EC 4.6.1.1). Catalysed by adenylate cyclase: cya.
- dATP <=> dADP. dATP + Pyruvate <=> dADP + Phosphoenolpyruvate (R01138, EC 2.7.1.40). Catalysed by pyruvate kinase: pyk.
- dADP <=> dAMP. ATP + dAMP <=> ADP + dADP (R01547, EC 2.7.4.3). Catalysed by adenylate kinase: adk.
- Deoxyadenosine <=> Deoxyinosine. Deoxyadenosine + H2O <=> Deoxyinosine + Ammonia (R02556, EC 3.5.4.4). Catalysed by adenosine deaminase: add1.
- Deoxyadenosine <=> Adenine. Deoxyadenosine + Orthophosphate <=> Adenine + 2-Deoxy-D-ribose 1-phosphate (R02557, EC 2.4.2.1). Catalysed by purine-nucleoside phosphorylase: punA.
- Dimethyl sulfone <=> Methanesulfonic acid. Dimethyl sulfone + 2 Reduced FMN + 2 Oxygen <=> Methanesulfonic acid + Formaldehyde + 2 FMN + 2 H2O (R10203, EC 1.14.14.35). Catalysed by dimethylsulfone monooxygenase: CGLY_03615.
- Methanesulfonic acid <=> Sulfite. Methanesulfonic acid + Reduced FMN + Oxygen <=> FMN + Sulfite + H2O + Formaldehyde (R10206, EC 1.14.14.34, 1.14.14.5). Catalysed by FMN reductase: CGLY_12725; alkanesulfonate monooxygenase: ssuD1 (CGLY_00040), ssuD (CGLY_03645).
- 1-(5'-Phosphoribosyl)-5-amino-4-imidazolecarboxamide <=> 5-Amino-4-imidazolecarboxyamide. 1-(5'-Phosphoribosyl)-5-amino-4-imidazolecarboxamide + Diphosphate <=> 5-Amino-4-imidazolecarboxyamide + 5-Phospho-alpha-D-ribose 1-diphosphate (R04378, EC 2.4.2.7). Catalysed by adenine phosphoribosyltransferase: apt.
- Inosine <=> Hypoxanthine. Inosine + H2O <=> Hypoxanthine + D-Ribose (R01770, EC 3.2.2.1). Catalysed by purine nucleosidase: CGLY_14075.
- Hypoxanthine <=> Deoxyinosine. Deoxyinosine + Orthophosphate <=> Hypoxanthine + 2-Deoxy-D-ribose 1-phosphate (R02748, EC 2.4.2.1). Catalysed by purine-nucleoside phosphorylase: punA.
- IMP <=> Hypoxanthine. IMP + Diphosphate <=> Hypoxanthine + 5-Phospho-alpha-D-ribose 1-diphosphate (R01132, EC 2.4.2.8). Catalysed by hypoxanthine phosphoribosyltransferase: hpt.
- Dimethylallyl diphosphate <=> tRNA containing 6-isopentenyladenosine. Dimethylallyl diphosphate + tRNA adenine <=> Diphosphate + tRNA containing 6-isopentenyladenosine (R01122, EC 2.5.1.75). Catalysed by tRNA dimethylallyltransferase: miaA (CGLY_07865).
- 3-Methyl-2-oxobutanoic acid <=> L-Valine. L-Valine + Pyruvate <=> 3-Methyl-2-oxobutanoic acid + L-Alanine (R01215, EC 2.6.1.66). Catalysed by alanine-synthesizing transaminase: aspC, alaT.
- D-Fructose 1-phosphate <=> Glycerone phosphate. D-Fructose 1-phosphate <=> Glycerone phosphate + D-Glyceraldehyde (R02568, EC 4.1.2.13). Catalysed by fructose-bisphosphate aldolase, class II: fba.
- D-Fructose 1-phosphate <=> D-Fructose 1,6-bisphosphate. ATP + D-Fructose 1-phosphate <=> ADP + D-Fructose 1,6-bisphosphate (R13203, EC 2.7.1.56). Catalysed by 1-phosphofructokinase: fruK (CGLY_04765).
- D-Mannose <=> D-Mannose 6-phosphate. Protein N(pi)-phospho-L-histidine + D-Mannose <=> Protein histidine + D-Mannose 6-phosphate (R02630, EC 2.7.1.191). Catalysed by mannose PTS system EIIBCA component: manP (CGLY_13915).
- D-Fructose <=> D-Fructose 1-phosphate. Protein N(pi)-phospho-L-histidine + D-Fructose <=> Protein histidine + D-Fructose 1-phosphate (R03232, EC 2.7.1.202). Catalysed by fructose PTS system EIIBC or EIIC component: ptsF (CGLY_04760).
- alpha-D-Glucose <=> beta-D-Glucose (R01602, EC 5.1.3.3). Catalysed by aldose 1-epimerase: CGLY_12625.
- beta-D-Glucose <=> beta-D-Glucose 6-phosphate. ATP + beta-D-Glucose <=> ADP + beta-D-Glucose 6-phosphate (R01600, EC 2.7.1.2). Catalysed by glucokinase: glk.
- beta-D-Glucose <=> beta-D-Glucose 6-phosphate. Polyphosphate + beta-D-Glucose <=> Polyphosphate + beta-D-Glucose 6-phosphate (R02187, EC 2.7.1.63). Catalysed by polyphosphate glucokinase: ppgK.
- alpha-D-Glucose 6-phosphate <=> alpha-D-Glucose. Protein N(pi)-phospho-L-histidine + D-Glucose <=> Protein histidine + alpha-D-Glucose 6-phosphate (R02738, EC 2.7.1.199). Catalysed by sugar PTS system EIIA component: CGLY_14445.
- CTP <=> CMP. CTP + H2O <=> CMP + Diphosphate (R00515, EC 3.6.1.-). Catalysed by nucleoside triphosphate pyrophosphatase: CGLY_04395.
- Uracil <=> Cytosine. Cytosine + H2O <=> Uracil + Ammonia (R00974, EC 3.5.4.1). Catalysed by cytosine/creatinine deaminase: codA (CGLY_01435).
- dCTP <=> dUTP. dCTP + H2O <=> dUTP + Ammonia (R02325, EC 3.5.4.13). Catalysed by dCTP deaminase: dcd (CGLY_14700).
- dUDP <=> dUMP. ATP + dUMP <=> ADP + dUDP (R02098, EC 2.7.4.9). Catalysed by dTMP kinase: tmk.
- D-Proline <=> 1-Pyrroline-2-carboxylate. D-Proline + Oxygen <=> 1-Pyrroline-2-carboxylate + Hydrogen peroxide (R02894, EC 1.4.3.3). Catalysed by D-amino-acid oxidase: CGLY_01395.
- Cadaverine <=> 5-Aminopentanal. Cadaverine + H2O + Oxygen <=> 5-Aminopentanal + Ammonia + Hydrogen peroxide (R06740, EC 1.4.3.21). Catalysed by primary-amine oxidase: CGLY_12535.
- D-Serine <=> Pyruvate. D-Serine <=> Pyruvate + Ammonia (R00221, EC 4.3.1.18). Catalysed by D-serine dehydratase: dsdA (CGLY_02450).
- L-Serine <=> Dehydroalanine. L-Serine <=> Dehydroalanine + H2O (R00590, EC 4.3.1.17). Catalysed by L-serine dehydratase: sdaA.
- L-Serine <=> 5,10-Methylenetetrahydromethanopterin. L-Serine + 5,6,7,8-Tetrahydromethanopterin <=> 5,10-Methylenetetrahydromethanopterin + Glycine + H2O (R09099, EC 2.1.2.1). Catalysed by glycine hydroxymethyltransferase: glyA.
- Chitobiose <=> N-Acetyl-D-glucosamine. Chitobiose + H2O <=> 2 N-Acetyl-D-glucosamine (R00022, EC 3.2.1.52). Catalysed by beta-N-acetylhexosaminidase: CGLY_14815.
- Uroporphyrinogen I <=> Coproporphyrinogen I. Uroporphyrinogen I <=> Coproporphyrinogen I + 4 CO2 (R04972, EC 4.1.1.37). Catalysed by uroporphyrinogen decarboxylase: hemE.
- Protoporphyrin <=> Magnesium protoporphyrin. ATP + Protoporphyrin + Magnesium cation + H2O <=> ADP + Orthophosphate + Magnesium protoporphyrin + 2 H+ (R03877, EC 6.6.1.1). Catalysed by magnesium chelatase subunit I: CGLY_05450, chlI (CGLY_10680).
- Heme <=> Heme O. Heme + H2O + trans,trans-Farnesyl diphosphate <=> Heme O + Diphosphate (R07411, EC 2.5.1.141). Catalysed by heme o synthase: ctaB (CGLY_08495).
- Heme O <=> Heme A. Heme O + H2O + 2 Acceptor <=> Heme A + 2 Reduced acceptor (R07412, EC 1.17.99.9). Catalysed by heme a synthase: CGLY_00205, ctaA (CGLY_08500).
- Heme <=> Biliverdin. Heme + 6 Reduced ferredoxin + 3 Oxygen + 6 H+ <=> Biliverdin + Fe2+ + CO + 6 Oxidized ferredoxin + 3 H2O (R11579, EC 1.14.15.20). Catalysed by heme oxygenase (biliverdin-producing, ferredoxin): hmuO (CGLY_10035).
- Hydroxyproline <=> L-1-Pyrroline-3-hydroxy-5-carboxylate. Hydroxyproline + NAD+ <=> L-1-Pyrroline-3-hydroxy-5-carboxylate + NADH + H+ (R03291, EC 1.5.1.2). Catalysed by pyrroline-5-carboxylate reductase: proC.
- Hydroxyproline <=> L-1-Pyrroline-3-hydroxy-5-carboxylate. Hydroxyproline + NADP+ <=> L-1-Pyrroline-3-hydroxy-5-carboxylate + NADPH + H+ (R03293, EC 1.5.1.2). Catalysed by pyrroline-5-carboxylate reductase: proC.
- UMP <=> UTP. UTP + H2O <=> UMP + Diphosphate (R00662, EC 3.6.1.-). Catalysed by nucleoside triphosphate pyrophosphatase: CGLY_04395.
- UMP <=> Uracil. UMP + Diphosphate <=> Uracil + 5-Phospho-alpha-D-ribose 1-diphosphate (R00966, EC 2.4.2.9). Catalysed by uracil phosphoribosyltransferase: upp (CGLY_04350); pyrimidine operon attenuation protein / uracil phosphoribosyltransferase: pyrR (CGLY_08315).
- Thiamin diphosphate <=> Thiamin monophosphate. Thiamin diphosphate + H2O <=> Thiamin monophosphate + Orthophosphate (R00615, EC 3.6.1.-). Catalysed by ribosome biogenesis GTPase / thiamine phosphate phosphatase: CGLY_04645.
- Thiamin diphosphate <=> Thiamin triphosphate. Thiamin diphosphate + ADP <=> Thiamin triphosphate + AMP (R11319, EC 2.7.4.3). Catalysed by adenylate kinase: adk.
- Inositol 1-phosphate <=> myo-Inositol. Inositol 1-phosphate + H2O <=> myo-Inositol + Orthophosphate (R01185, EC 3.1.3.25). Catalysed by myo-inositol-1(or 4)-monophosphatase: CGLY_08015, CGLY_09505.
- 1-Phosphatidyl-D-myo-inositol <=> Phosphatidyl-myo-inositol monomannoside. GDP-D-mannose + 1-Phosphatidyl-D-myo-inositol <=> GDP + Phosphatidyl-myo-inositol monomannoside (R12038, EC 2.4.1.345). Catalysed by phosphatidyl-myo-inositol alpha-mannosyltransferase: pimA (CGLY_08115).
- Triacylated phosphatidyl-myo-inositol monomannoside <=> Triacylated phosphatidyl-myo-inositol dimannoside. GDP-D-mannose + Triacylated phosphatidyl-myo-inositol monomannoside <=> GDP + Triacylated phosphatidyl-myo-inositol dimannoside (R12041, EC 2.4.1.346). Catalysed by phosphatidyl-myo-inositol dimannoside synthase: pimB (CGLY_09830).
- Phosphatidyl-myo-inositol monomannoside <=> Phosphatidyl-myo-inositol dimannoside. GDP-D-mannose + Phosphatidyl-myo-inositol monomannoside <=> GDP + Phosphatidyl-myo-inositol dimannoside (R12040, EC 2.4.1.346). Catalysed by phosphatidyl-myo-inositol dimannoside synthase: pimB.
- Menaquinone <=> Menaquinol. Menaquinone + H+ + NADH <=> Menaquinol + NAD+ (R02964, EC 1.6.5.2). Catalysed by NAD(P)H dehydrogenase (quinone): CGLY_01725.
- 4-Hydroxybenzoate <=> 3,4-Dihydroxybenzoate. 4-Hydroxybenzoate + Oxygen + NADPH + H+ <=> 3,4-Dihydroxybenzoate + NADP+ + H2O (R01298, EC 1.14.13.2). Catalysed by p-hydroxybenzoate 3-monooxygenase: pobB (CGLY_11615).
- 2-Polyprenyl-6-methoxy-1,4-benzoquinone <=> 2-Polyprenyl-3-methyl-6-methoxy-1,4-benzoquinone. 2-Polyprenyl-6-methoxy-1,4-benzoquinone + S-Adenosyl-L-methionine <=> 2-Polyprenyl-3-methyl-6-methoxy-1,4-benzoquinone + S-Adenosyl-L-homocysteine (R08774). Catalysed by demethylmenaquinone methyltransferase / 2-methoxy-6-polyprenyl-1,4-benzoquinol methylase: ubiE.
- L-Homocysteine <=> L-Methionine. S-Methyl-L-methionine + L-Homocysteine <=> 2 L-Methionine (R11063, EC 2.1.1.10). Catalysed by homocysteine S-methyltransferase: mmuM (CGLY_10590).
- meso-2,6-Diaminoheptanedioate <=> UDP-N-acetylmuramoyl-L-alanyl-gamma-D-glutamyl-meso-2,6-diaminopimelate. ATP + UDP-N-acetylmuramoyl-L-alanyl-D-glutamate + meso-2,6-Diaminoheptanedioate <=> ADP + Orthophosphate + UDP-N-acetylmuramoyl-L-alanyl-gamma-D-glutamyl-meso-2,6-diaminopimelate (R02788, EC 6.3.2.13). Catalysed by UDP-N-acetylmuramoyl-L-alanyl-D-glutamate--2,6-diaminopimelate ligase: murE (CGLY_09735).
- UDP-N-acetylmuramoyl-L-alanyl-gamma-D-glutamyl-meso-2,6-diaminopimelate <=> UDP-N-acetylmuramoyl-L-alanyl-D-glutamyl-6-carboxy-L-lysyl-D-alanyl-D-alanine. ATP + UDP-N-acetylmuramoyl-L-alanyl-gamma-D-glutamyl-meso-2,6-diaminopimelate + D-Alanyl-D-alanine <=> ADP + Orthophosphate + UDP-N-acetylmuramoyl-L-alanyl-D-glutamyl-6-carboxy-L-lysyl-D-alanyl-D-alanine (R04617, EC 6.3.2.10). Catalysed by UDP-N-acetylmuramoyl-tripeptide--D-alanyl-D-alanine ligase: murF (CGLY_09730).
- UDP-N-acetylmuramoyl-L-alanyl-D-glutamyl-6-carboxy-L-lysyl-D-alanyl-D-alanine <=> Undecaprenyl-diphospho-N-acetylmuramoyl-L-alanyl-D-glutamyl-meso-2,6-diaminopimeloyl-D-alanyl-D-alanine. UDP-N-acetylmuramoyl-L-alanyl-D-glutamyl-6-carboxy-L-lysyl-D-alanyl-D-alanine + di-trans,poly-cis-Undecaprenyl phosphate <=> UMP + Undecaprenyl-diphospho-N-acetylmuramoyl-L-alanyl-D-glutamyl-meso-2,6-diaminopimeloyl-D-alanyl-D-alanine (R05630, EC 2.7.8.13). Catalysed by phospho-N-acetylmuramoyl-pentapeptide-transferase: mraY (CGLY_09725).
- Undecaprenyl-diphospho-N-acetylmuramoyl-L-alanyl-D-glutamyl-meso-2,6-diaminopimeloyl-D-alanyl-D-alanine <=> Undecaprenyl-diphospho-N-acetylmuramoyl-(N-acetylglucosamine)-L-alanyl-D-glutamyl-meso-2,6-diaminopimeloyl-D-alanyl-D-alanine. Undecaprenyl-diphospho-N-acetylmuramoyl-L-alanyl-D-glutamyl-meso-2,6-diaminopimeloyl-D-alanyl-D-alanine + UDP-N-acetyl-alpha-D-glucosamine <=> Undecaprenyl-diphospho-N-acetylmuramoyl-(N-acetylglucosamine)-L-alanyl-D-glutamyl-meso-2,6-diaminopimeloyl-D-alanyl-D-alanine + UDP (R05032, EC 2.4.1.227). Catalysed by UDP-N-acetylglucosamine--N-acetylmuramyl-(pentapeptide) pyrophosphoryl-undecaprenol N-acetylglucosamine transferase: murG (CGLY_09710).
- Sucrose <=> D-Glucose + D-Fructose. Sucrose + H2O <=> D-Fructose + D-Glucose (R00801, EC 3.2.1.26). Catalysed by beta-fructofuranosidase: cscA (CGLY_00115), CGLY_06535.
- UDP-glucose <=> alpha,alpha'-Trehalose 6-phosphate. UDP-glucose + alpha-D-Glucose 6-phosphate <=> UDP + alpha,alpha'-Trehalose 6-phosphate (R02737, EC 2.4.1.15). Catalysed by trehalose 6-phosphate synthase: otsA (CGLY_13375).
- alpha,alpha'-Trehalose 6-phosphate <=> alpha,alpha-Trehalose. alpha,alpha'-Trehalose 6-phosphate + H2O <=> alpha,alpha-Trehalose + Orthophosphate (R02778, EC 3.1.3.12). Catalysed by trehalose 6-phosphate phosphatase: otsB (CGLY_13385).
- Cellobiose <=> D-Glucose. Cellobiose + H2O <=> 2 D-Glucose (R00306, EC 3.2.1.21). Catalysed by beta-glucosidase: bglB.
- Cellodextrin <=> Cellobiose. Cellodextrin + (n-2) H2O <=> (n-2) D-Glucose + Cellobiose (R02887, EC 3.2.1.21). Catalysed by beta-glucosidase: bglB.
- beta-D-Glucoside <=> D-Glucose. beta-D-Glucoside + H2O <=> D-Glucose + ROH (R03527, EC 3.2.1.21). Catalysed by beta-glucosidase: bglB.
- L-Gulonate <=> D-Fructuronate. L-Gulonate + NAD+ <=> D-Fructuronate + NADH + H+ (R10848, EC 1.1.1.380). Catalysed by L-gulonate 5-dehydrogenase: CGLY_14840.
- O-Succinyl-L-homoserine <=> 2-Oxobutanoate. O-Succinyl-L-homoserine + H2O <=> 2-Oxobutanoate + Succinate + Ammonia (R00999, EC 2.5.1.48). Catalysed by cystathionine gamma-synthase: metB.
- O-Succinyl-L-homoserine <=> L-Homocysteine. O-Succinyl-L-homoserine + Hydrogen sulfide <=> L-Homocysteine + Succinate (R01288, EC 2.5.1.48). Catalysed by cystathionine gamma-synthase: metB.
- (Indol-3-yl)acetamide <=> Indole-3-acetate. (Indol-3-yl)acetamide + H2O <=> Indole-3-acetate + Ammonia (R03096, EC 3.5.1.4). Catalysed by amidase: CGLY_01545, CGLY_10910.
- Phenylacetyl-CoA <=> Phenylacetic acid. Phenylacetyl-CoA + H2O <=> Phenylacetic acid + CoA (R09840, EC 3.1.2.-). Catalysed by acyl-CoA thioesterase: CGLY_12520.
- 3-Oxoadipate <=> 2-Maleylacetate. 3-Oxoadipate + NAD+ <=> 2-Maleylacetate + NADH + H+ (R02988, EC 1.3.1.32). Catalysed by maleylacetate reductase: tfdF.
- 3-Oxoadipate <=> 2-Maleylacetate. 3-Oxoadipate + NADP+ <=> 2-Maleylacetate + NADPH + H+ (R02989, EC 1.3.1.32). Catalysed by maleylacetate reductase: tfdF.
- 3-Hydroxyanthranilate <=> Cinnavalininate. 2 3-Hydroxyanthranilate + 4 Oxygen <=> Cinnavalininate + 2 Superoxide + 2 Hydrogen peroxide + 2 H+ (R02670, EC 1.11.1.21, 1.11.1.6). Catalysed by catalase: katA (CGLY_02645); catalase-peroxidase: katG.
- Nicotinate D-ribonucleotide <=> Nicotinate. Nicotinate D-ribonucleotide + Diphosphate + ADP + Orthophosphate <=> Nicotinate + 5-Phospho-alpha-D-ribose 1-diphosphate + ATP + H2O + H+ (R01724, EC 6.3.4.21). Catalysed by nicotinate phosphoribosyltransferase: pncB1 (CGLY_12360).
- Nicotinate <=> Nicotinamide. Nicotinamide + H2O <=> Nicotinate + Ammonia (R01268, EC 3.5.1.19). Catalysed by nicotinamidase/pyrazinamidase: CGLY_06165.
- Nicotinate D-ribonucleoside <=> Nicotinate. Nicotinate D-ribonucleoside + Orthophosphate <=> Nicotinate + alpha-D-Ribose 1-phosphate + H+ (R02295, EC 2.4.2.1). Catalysed by purine-nucleoside phosphorylase: punA.
- NAD+ <=> NADP+. ATP + NAD+ <=> ADP + NADP+ (R00104, EC 2.7.1.23). Catalysed by NAD+ kinase: ppnK (CGLY_09200).
- NAD+ <=> Nicotinamide. NAD+ + Histone N6-acetyl-L-lysine + H2O <=> Nicotinamide + Histone-L-lysine + O-Acetyl-ADP-ribose + H+ (R10633, EC 2.3.1.286). Catalysed by NAD-dependent protein deacetylase/lipoamidase: CGLY_02165.
- NAD+ <=> Nicotinamide. NAD+ + Protein N6-acetyl-L-lysine + H2O <=> Nicotinamide + Protein lysine + O-Acetyl-ADP-ribose + H+ (R10634, EC 2.3.1.286). Catalysed by NAD-dependent protein deacetylase/lipoamidase: CGLY_02165.
- NAD+ <=> NADP+. NADPH + NAD+ + H+ <=> NADP+ + NADH + H+ (R13176, EC 7.1.1.1). Catalysed by proton-translocating NAD(P)+ transhydrogenase subunit alpha: pntA (CGLY_06895); proton-translocating NAD(P)+ transhydrogenase subunit beta: pntB (CGLY_06900).
- dGDP <=> dGTP. dGTP + Pyruvate <=> dGDP + Phosphoenolpyruvate (R01858, EC 2.7.1.40). Catalysed by pyruvate kinase: pyk.
- dGDP <=> dGMP. ATP + dGMP <=> ADP + dGDP (R02090, EC 2.7.4.8). Catalysed by guanylate kinase: gmk.
- L-Alanine <=> D-Alanine (R00401, EC 5.1.1.1). Catalysed by alanine racemase: alr (CGLY_04020).
- 4-Guanidinobutanamide <=> 4-Guanidinobutanoate. 4-Guanidinobutanamide + H2O <=> 4-Guanidinobutanoate + Ammonia (R03180, EC 3.5.1.4). Catalysed by amidase: CGLY_01545, CGLY_10910.
- D-Arginine <=> 5-Guanidino-2-oxopentanoate. D-Arginine + H2O + Oxygen <=> 5-Guanidino-2-oxopentanoate + Ammonia + Hydrogen peroxide (R02923, EC 1.4.3.3). Catalysed by D-amino-acid oxidase: CGLY_01395.
- Indole <=> L-Tryptophan. L-Serine + Indole <=> L-Tryptophan + H2O (R00674, EC 4.2.1.20). Catalysed by tryptophan synthase alpha chain: CGLY_09470; tryptophan synthase beta chain: trpB.
- 3-Dehydroshikimate <=> Shikimate. Shikimate + NAD+ <=> 3-Dehydroshikimate + NADH + H+ (R06847, EC 1.1.1.24). Catalysed by quinate/shikimate dehydrogenase (NAD+): aroE2 (CGLY_11595).
- Pyridoxal phosphate <=> Pyridoxamine phosphate. Pyridoxamine phosphate + H2O + Oxygen <=> Pyridoxal phosphate + Ammonia + Hydrogen peroxide (R00277, EC 1.4.3.5). Catalysed by pyridoxamine 5'-phosphate oxidase: pdxH, CGLY_01455.
- Pyridoxamine phosphate <=> Pyridoxamine. ATP + Pyridoxamine <=> ADP + Pyridoxamine phosphate (R02493, EC 2.7.1.35). Catalysed by pyridoxine kinase: pdxK.
- D-Gluconic acid <=> 6-Phospho-D-gluconate. ATP + D-Gluconic acid <=> ADP + 6-Phospho-D-gluconate (R01737, EC 2.7.1.12). Catalysed by gluconokinase: CGLY_13015, gntK (CGLY_15845).
- O-Phospho-L-serine <=> L-Cysteine. O-Phospho-L-serine + Hydrogen sulfide <=> L-Cysteine + Orthophosphate (R07274, EC 2.5.1.47). Catalysed by cysteine synthase: cysK.
- Thiamine <=> 5-(2-Hydroxyethyl)-4-methylthiazole + 4-Amino-5-hydroxymethyl-2-methylpyrimidine. Thiamine + H2O <=> 4-Amino-5-hydroxymethyl-2-methylpyrimidine + 5-(2-Hydroxyethyl)-4-methylthiazole + H+ (R02133, EC 3.5.99.2). Catalysed by thiaminase (transcriptional activator TenA): CGLY_04945.
- 4-Amino-5-aminomethyl-2-methylpyrimidine <=> 4-Amino-5-hydroxymethyl-2-methylpyrimidine. 4-Amino-5-aminomethyl-2-methylpyrimidine + H2O <=> 4-Amino-5-hydroxymethyl-2-methylpyrimidine + Ammonia (R09993, EC 3.5.99.2). Catalysed by thiaminase (transcriptional activator TenA): CGLY_04945.
- dTTP <=> dTMP. dTTP + H2O <=> dTMP + Diphosphate (R11323, EC 3.6.1.-). Catalysed by nucleoside triphosphate pyrophosphatase: CGLY_04395.
- 7,8-Diaminononanoate <=> 8-Amino-7-(carboxyamino)nonanoate. 7,8-Diaminononanoate + CO2 <=> 8-Amino-7-(carboxyamino)nonanoate (R12933, EC 6.3.3.3). Catalysed by dethiobiotin synthetase: bioD.
- Pimeloyl-CoA <=> 6-Carboxyhex-2-enoyl-CoA. Pimeloyl-CoA + NAD+ <=> 6-Carboxyhex-2-enoyl-CoA + NADH + H+ (R05311, EC 1.3.1.62). Catalysed by pimeloyl-CoA dehydrogenase large subunit: CGLY_09955.
- 3-Hydroxypimeloyl-CoA <=> 3-Oxopimeloyl-CoA. 3-Hydroxypimeloyl-CoA + NAD+ <=> 3-Oxopimeloyl-CoA + NADH + H+ (R05305, EC 1.1.1.35). Catalysed by 3-hydroxyacyl-CoA dehydrogenase / enoyl-CoA hydratase / 3-hydroxybutyryl-CoA epimerase: fadB4.
- 3-Oxopimeloyl-CoA <=> Glutaryl-CoA. 3-Oxopimeloyl-CoA + CoA <=> Glutaryl-CoA + Acetyl-CoA (R05586, EC 2.3.1.16). Catalysed by acetyl-CoA acyltransferase: CGLY_15800.
- Biotin <=> Biotinyl-5'-AMP. ATP + Biotin <=> Diphosphate + Biotinyl-5'-AMP (R01074, EC 6.3.4.15). Catalysed by BirA family transcriptional regulator, biotin operon repressor / biotin---[acetyl-CoA-carboxylase] ligase: birA (CGLY_04410).
- Biotinyl-5'-AMP <=> Holo-[carboxylase]. Biotinyl-5'-AMP + Apo-[carboxylase] <=> AMP + Holo-[carboxylase] (R05145, EC 6.3.4.15). Catalysed by BirA family transcriptional regulator, biotin operon repressor / biotin---[acetyl-CoA-carboxylase] ligase: birA.
- Urea <=> Urea-1-carboxylate. ATP + Urea + HCO3- <=> ADP + Orthophosphate + Urea-1-carboxylate (R00774, EC 6.3.4.6). Catalysed by urea/guanidine carboxylase: CGLY_10940.
- Urea-1-carboxylate <=> CO2. Urea-1-carboxylate + H2O <=> 2 CO2 + 2 Ammonia (R00005, EC 3.5.1.54). Catalysed by allophanate hydrolase: CGLY_10915.
- Urea <=> HCO3-. Urea + 2 H2O <=> HCO3- + 2 Ammonia (R13420, EC 3.5.1.5). Catalysed by urease subunit alpha: ureC (CGLY_02125); urease subunit beta: ureB (CGLY_02120); urease subunit gamma: ureA (CGLY_02110).
- HCO3- <=> CO2. HCO3- + H+ <=> CO2 + H2O (R10092, EC 4.2.1.1). Catalysed by carbonic anhydrase: CGLY_13500.
- Tetrahydrobiopterin <=> 7,8-Dihydrobiopterin. Tetrahydrobiopterin + NADP+ <=> 7,8-Dihydrobiopterin + NADPH + H+ (R11765, EC 1.5.1.3). Catalysed by dihydrofolate reductase: folA.
- Naringenin <=> Naringenin 7-O-beta-D-glucoside. Naringenin 7-O-beta-D-glucoside + H2O <=> Naringenin + beta-D-Glucose (R13081, EC 3.2.1.21). Catalysed by beta-glucosidase: bglB.
- Tyramine <=> 4-Hydroxyphenylacetaldehyde. Tyramine + H2O + Oxygen <=> 4-Hydroxyphenylacetaldehyde + Ammonia + Hydrogen peroxide (R02382, EC 1.4.3.21). Catalysed by primary-amine oxidase: CGLY_12535.
- (2R)-3-Sulfolactate <=> 3-Sulfopyruvate. (2R)-3-Sulfolactate + NADP+ <=> 3-Sulfopyruvate + NADPH + H+ (R07137, EC 1.1.1.338). Catalysed by (2R)-3-sulfolactate dehydrogenase (NADP+): CGLY_02555.
- 1,3-Diaminopropane <=> 3-Aminopropanal. 1,3-Diaminopropane + Oxygen + H2O <=> 3-Aminopropanal + Ammonia + Hydrogen peroxide (R03139, EC 1.4.3.21). Catalysed by primary-amine oxidase: CGLY_12535.
- (S)-4-Hydroxymandelonitrile <=> Dhurrin. Dhurrin + H2O <=> (S)-4-Hydroxymandelonitrile + beta-D-Glucose (R10035, EC 3.2.1.21). Catalysed by beta-glucosidase: bglB.
- Sphinganine <=> Dihydroceramide. Dihydroceramide + H2O <=> Fatty acid + Sphinganine (R06518, EC 3.5.1.23). Catalysed by neutral ceramidase: CGLY_12295.
- Phytosphingosine <=> Phytoceramide. Phytoceramide + H2O <=> Fatty acid + Phytosphingosine (R06528, EC 3.5.1.23). Catalysed by neutral ceramidase: CGLY_12295.
- Reduced FMN <=> FMN. Reduced FMN + NADP+ <=> FMN + NADPH + H+ (R05706, EC 1.5.1.38). Catalysed by FMN reductase: CGLY_12725.
- Dopamine <=> 3,4-Dihydroxyphenylacetaldehyde. Dopamine + H2O + Oxygen <=> 3,4-Dihydroxyphenylacetaldehyde + Ammonia + Hydrogen peroxide (R04300, EC 1.4.3.21). Catalysed by primary-amine oxidase: CGLY_12535.
- 5-Oxoproline <=> L-Glutamate. ATP + 5-Oxoproline + 2 H2O <=> ADP + Orthophosphate + L-Glutamate (R00251, EC 3.5.2.9). Catalysed by 5-oxoprolinase (ATP-hydrolysing) subunit A: lamB (CGLY_10540), CGLY_12875.
- Propanoate <=> Propanoyl-CoA. Acetyl-CoA + Propanoate <=> Acetate + Propanoyl-CoA (R00928, EC 2.8.3.1). Catalysed by propionate CoA-transferase: CGLY_11210.
- Propanoate <=> Propanoyl phosphate. ATP + Propanoate <=> ADP + Propanoyl phosphate (R01353, EC 2.7.2.1). Catalysed by acetate kinase: ackA.
- D-Tagatose 6-phosphate <=> D-Tagatose 1,6-bisphosphate. D-Tagatose 6-phosphate + ATP <=> D-Tagatose 1,6-bisphosphate + ADP (R03236, EC 2.7.1.11). Catalysed by ATP-dependent phosphofructokinase / diphosphate-dependent phosphofructokinase: pfkA.
- myo-Inositol 4-phosphate <=> myo-Inositol. myo-Inositol 4-phosphate + H2O <=> myo-Inositol + Orthophosphate (R01186, EC 3.1.3.25). Catalysed by myo-inositol-1(or 4)-monophosphatase: CGLY_08015, CGLY_09505.
- Glycerone <=> Glycerol. Glycerol + NAD+ <=> Glycerone + NADH + H+ (R01034, EC 1.1.1.6). Catalysed by glycerol dehydrogenase: gldA (CGLY_13310).
- Agmatine <=> N-Carbamoylputrescine. Agmatine + H2O <=> N-Carbamoylputrescine + Ammonia (R01416, EC 3.5.3.12). Catalysed by agmatine deiminase: aguA (CGLY_01550).
